Vitamin B6 metabolism - Pseudarthrobacter sp. Fe7
KEGG pathway psfe00750
Organism: Pseudarthrobacter sp. Fe7 (Prokaryotes > Bacteria > Actinomycetota > Pseudarthrobacter)
Derived from the reference map by orthology, which does not show that the pathway is active here.
Only part of this genome's gene assignments is listed here.
Class: Metabolism > Metabolism of cofactors and vitamins

Reactions:
- O-Phospho-4-hydroxy-L-threonine => 4-Hydroxy-L-threonine. O-Phospho-4-hydroxy-L-threonine + H2O <=> 4-Hydroxy-L-threonine + Orthophosphate (R05086, EC 4.2.3.1). Catalysed by threonine synthase: thrC (NG819_11215).
